Ribosome - Rossellomorea sp. DA94
KEGG pathway rod03010
Organism: Rossellomorea sp. DA94 (Prokaryotes > Bacteria > Bacilli > Rossellomorea)
Projected from a reference pathway through KEGG orthologs, so not all of it need apply to this organism.
Only part of this genome's gene assignments is listed here.
Class: Genetic Information Processing > Translation

Genes
  rplA (P8596_00665): large subunit ribosomal protein L1 [K02863]
  rplJ (P8596_00670): large subunit ribosomal protein L10 [K02864]
  rplK (P8596_00660): large subunit ribosomal protein L11 [K02867]
  rplN (P8596_00775): large subunit ribosomal protein L14 [K02874]
  rplO (P8596_00820): large subunit ribosomal protein L15 [K02876]
  rplP (P8596_00760): large subunit ribosomal protein L16 [K02878]
  rplQ (P8596_00870): large subunit ribosomal protein L17 [K02879]
  rplR (P8596_00805): large subunit ribosomal protein L18 [K02881]
  rplT (P8596_17085): large subunit ribosomal protein L20 [K02887]
  rplU (P8596_16595): large subunit ribosomal protein L21 [K02888]
  rplV (P8596_00750): large subunit ribosomal protein L22 [K02890]
  rplW (P8596_00735): large subunit ribosomal protein L23 [K02892]
  rplX (P8596_00780): large subunit ribosomal protein L24 [K02895]
  rpmA (P8596_16585): large subunit ribosomal protein L27 [K02899]
  rpmB (P8596_09840): large subunit ribosomal protein L28 [K02902]
  rpmC (P8596_00765): large subunit ribosomal protein L29 [K02904]
  rplC (P8596_00725): large subunit ribosomal protein L3 [K02906]
  rpmD (P8596_00815): large subunit ribosomal protein L30 [K02907]
  rpmE (P8596_22945): large subunit ribosomal protein L31 [K02909]
  rpmF (P8596_09505): large subunit ribosomal protein L32 [K02911]
  rpmG (P8596_00645): large subunit ribosomal protein L33 [K02913]
  rpmG (P8596_15755): large subunit ribosomal protein L33 [K02913]
  rpmH (P8596_23825): large subunit ribosomal protein L34 [K02914]
  rpmI (P8596_17090): large subunit ribosomal protein L35 [K02916]
  rpmJ (P8596_00850): large subunit ribosomal protein L36 [K02919]
  rplE (P8596_00785): large subunit ribosomal protein L5 [K02931]
  rplL (P8596_00675): large subunit ribosomal protein L7/L12 [K02935]
  rplI (P8596_23720): large subunit ribosomal protein L9 [K02939]
  rpsA (P8596_14550): small subunit ribosomal protein S1 [K02945]
  rpsK (P8596_00860): small subunit ribosomal protein S11 [K02948]
  rpsL (P8596_00700): small subunit ribosomal protein S12 [K02950]
  rpsM (P8596_00855): small subunit ribosomal protein S13 [K02952]
  rpsO (P8596_10280): small subunit ribosomal protein S15 [K02956]
  rpsP (P8596_09920): small subunit ribosomal protein S16 [K02959]
  rpsQ (P8596_00770): small subunit ribosomal protein S17 [K02961]
  rpsR (P8596_23740): small subunit ribosomal protein S18 [K02963]
  rpsS (P8596_00745): small subunit ribosomal protein S19 [K02965]
  rpsB (P8596_10185): small subunit ribosomal protein S2 [K02967]
  rpsT (P8596_16130): small subunit ribosomal protein S20 [K02968]
  rpsU (P8596_16050): small subunit ribosomal protein S21 [K02970]
  rpsC (P8596_00755): small subunit ribosomal protein S3 [K02982]
  rpsD (P8596_18890): small subunit ribosomal protein S4 [K02986]
  rpsE (P8596_00810): small subunit ribosomal protein S5 [K02988]
  rpsF (P8596_23750): small subunit ribosomal protein S6 [K02990]
  rpsG (P8596_00705): small subunit ribosomal protein S7 [K02992]
  rpsH (P8596_00795): small subunit ribosomal protein S8 [K02994]
  rpsI (P8596_00900): small subunit ribosomal protein S9 [K02996]
